De Novo Triacylglycerol Biosynthesis TG(i-24:0/13:0/18:0) (SMP0108011, PW109052)

Organism: Rattus norvegicus
Category: Metabolic

Description:
A triglyceride (TG, triacylglycerol, TAG, or triacylglyceride) is an ester derived from glycerol and three fatty acids. Triglycerides are the main constituents of body fat in humans and other animals, as well as vegetable fat. They are also present in the blood to enable the bidirectional transference of adipose fat and blood glucose from the liver, and are a major component of human skin oils (Wikipedia). De novo biosynthesis of triglycerides is also known as the phosphatidic acid pathway, and it is mainly associated with the liver and adipose tissue. All membrane-localized enzymes are coloured dark green in the image. First, dihydroxyacetone phosphate (or glycerone phosphate) from glycolysis is used by the cytosolic enzyme glycerol-3-phosphate dehydrogenase [NAD(+)] to synthesize sn-glycerol 3-phosphate. Second, the mitochondrial outer membrane enzyme glycerol-3-phosphate acyltransferase esterifies an acyl-group to the sn-1 position of sn-glycerol 3-phosphate to form 1-acyl-sn-glycerol 3-phosphate (lysophosphatidic acid or LPA). The next three steps are localized to the endoplasmic reticulum membrane. The enzyme 1-acyl-sn-glycerol-3-phosphate acyltransferase converts LPA into phosphatidic acid (1,2-diacyl-sn-glycerol 3-phosphate) by esterifying an acyl-group to the sn-2 position of the glycerol backbone. Next, magnesium-dependent phosphatidate phosphatase catalyzes the conversion of phosphatidic acid into diacylglycerol. Last, the enzyme diacylglycerol O-acyltransferase synthesizes triacylglycerol from diacylglycerol and a fatty acyl-CoA.

Reactions:
1. NADH + Dihydroxyacetone phosphate + Hydrogen Ion => NAD + Glycerol 3-phosphate; catalyst: Glycerol-3-phosphate dehydrogenase [NAD(+)], cytoplasmic (Gpd1l)
2. Isotetracosanoyl-CoA + Glycerol 3-phosphate => Coenzyme A + LPA(i-24:0/0:0); catalyst: Glycerol-3-phosphate acyltransferase 2, mitochondrial (Gpat2)
3. Transport: LPA(i-24:0/0:0) [Mitochondrial Outer Membrane] => LPA(i-24:0/0:0) [Endoplasmic Reticulum Membrane]
4. Tridecanoyl-CoA + LPA(i-24:0/0:0) => Coenzyme A + PA(i-24:0/13:0); catalyst: 1-acylglycerol-3-phosphate O-acyltransferase 1
5. Water + PA(i-24:0/13:0) => Phosphate + DG(i-24:0/13:0/0:0); catalyst: Lipin 2
6. Stearoyl-CoA + DG(i-24:0/13:0/0:0) => Coenzyme A + TG(i-24:0/13:0/18:0); catalyst: Diacylglycerol O-acyltransferase (Dgat1)

Linked pathways:
Glycolysis via Dihydroxyacetone phosphate

Proteins:
Glycerol-3-phosphate dehydrogenase [NAD(+)] (Gpd1l, D3ZAP9); Glycerol-3-phosphate acyltransferase 2, mitochondrial (Gpat2, D3ZI76); 1-acylglycerol-3-phosphate O-acyltransferase 1; Lipin 2; Diacylglycerol O-acyltransferase 1 (Dgat1, Q9ERM3)

Metabolites:
Coenzyme A; DG(i-24:0/13:0/0:0); Dihydroxyacetone phosphate; Glycerol 3-phosphate; Hydrogen Ion; Isotetracosanoyl-CoA; LPA(i-24:0/0:0); NAD; NADH; PA(i-24:0/13:0); Phosphate; Stearoyl-CoA; TG(i-24:0/13:0/18:0); Tridecanoyl-CoA; Water